Nucleotide salvage pathway in Bacteroides uniformis dnLKV2
Subsystem of AGORA2 Bacteroides uniformis dnLKV2, a genome-scale metabolic model of Bacteroides uniformis dnLKV2, version 2.01. It holds 4 reactions and 5 genes.

1. Adenine Phosphoribosyltransferase, EC 2.4.2.7, 2.4.2.8
   Adenine + 5-Phospho-alpha-D-ribose 1-diphosphate → AMP + Diphosphate  (cytosol)
   Genes: WP_009037464.1 or C801_RS01655
   Rhea 16612; KEGG R00190; MetaNetX MNXR95482

2. Guanine Phosphoribosyltransferase, EC 2.4.2.22, 2.4.2.7, 2.4.2.8
   Guanine + 5-Phospho-alpha-D-ribose 1-diphosphate → GMP + Diphosphate  (cytosol)
   Genes: C801_RS04990
   Rhea 25427; KEGG R01229; MetaNetX MNXR100409

3. Hypoxanthine Phosphoribosyltransferase (Hypoxanthine), EC 2.4.2.8
   Hypoxanthine + 5-Phospho-alpha-D-ribose 1-diphosphate → IMP + Diphosphate  (cytosol)
   Genes: C801_RS04990
   Rhea 17976; KEGG R01132; MetaNetX MNXR100752

4. uracil phosphoribosyltransferase, EC 2.4.2.9
   5-Phospho-alpha-D-ribose 1-diphosphate + uracil → Diphosphate + UMP  (cytosol)
   Genes: unknown gene and (WP_035457545.1 or C801_RS03105)
   KEGG R00966; MetaNetX MNXR105142